Sterol Biosynthesis in an organism or community that the file does not name
Subsystem of YT_bin_34_pep (JianfengLiu1/Biohydrogen_GEMs_iMeta), a genome-scale metabolic model of an organism or community that the file does not name. It holds 4 reactions and 2 genes.
The model file names no subsystems; reactions are grouped by the subsystem or pathway that their identifiers have in BiGG, VMH, KEGG or MetaCyc, so a group may be only a fragment of its pathway.

- Coenzyme A + R Mevalonate + 2 Nicotinamide adenine dinucleotide phosphate <-> 2 H+ + Hydroxymethylglutaryl CoA + 2 Nicotinamide adenine dinucleotide phosphate - reduced in the cytosol. Hydroxymethylglutaryl CoA reductase (EC 1.1.1.34), encoded by YT_bin_34_GM000545.
- ATP + R Mevalonate -> R 5 Phosphomevalonate + ADP + H+ in the cytosol. Mevalonate kinase  atp (EC 2.7.1.36), encoded by YT_bin_34_GM001444.
- R 5 Phosphomevalonate + ATP -> R 5 Diphosphomevalonate + ADP in the cytosol. Phosphomevalonate kinase (EC 2.7.4.2), no gene assigned.
- R 5 Diphosphomevalonate + ATP -> ADP + CO2 + Isopentenyl diphosphate + Phosphate in the cytosol. Diphosphomevalonate decarboxylase (EC 4.1.1.33), no gene assigned.